De Novo Triacylglycerol Biosynthesis TG(20:0/22:0/22:2(13Z,16Z)) (SMP0067544, PW068554)

Organism: Mus musculus
Category: Metabolic

Reactions
1. NADH + Dihydroxyacetone phosphate + Hydrogen Ion => NAD + Glycerol 3-phosphate; enzyme: Glycerol-3-phosphate dehydrogenase [NAD(+)], cytoplasmic (Gpd1)
2. Eicosanoyl-CoA + Glycerol 3-phosphate => Coenzyme A + LPA(20:0/0:0); enzyme: Glycerol-3-phosphate acyltransferase 1, mitochondrial (Gpam)
3. Transport: LPA(20:0/0:0) [Mitochondrial Outer Membrane] => LPA(20:0/0:0) [Endoplasmic Reticulum Membrane]
4. LPA(20:0/0:0) + Docosanoyl-CoA => Coenzyme A + PA(20:0/22:0); enzyme: 1-acyl-sn-glycerol-3-phosphate acyltransferase beta (Agpat2)
5. Water + PA(20:0/22:0) => Phosphate + DG(20:0/22:0/0:0); enzyme: Phosphatidate phosphatase LPIN1 (Lpin1)
6. Docosadienoyl-CoA + DG(20:0/22:0/0:0) => Coenzyme A + TG(20:0/22:0/22:2(13Z,16Z)); enzyme: Diacylglycerol O-acyltransferase 1 (Dgat1)

Linked pathways
Glycolysis via Dihydroxyacetone phosphate

Proteins
Diacylglycerol O-acyltransferase 1 (Dgat1, Q9Z2A7); Glycerol-3-phosphate acyltransferase 1, mitochondrial (Gpam, Q61586); Phosphatidate phosphatase LPIN1 (Lpin1, Q91ZP3); 1-acyl-sn-glycerol-3-phosphate acyltransferase beta (Agpat2, Q8K3K7); Glycerol-3-phosphate dehydrogenase [NAD(+)], cytoplasmic (Gpd1, P13707)

Metabolites
Coenzyme A; DG(20:0/22:0/0:0); Dihydroxyacetone phosphate; Docosadienoyl-CoA; Docosanoyl-CoA; Eicosanoyl-CoA; Glycerol 3-phosphate; Hydrogen Ion; LPA(20:0/0:0); NAD; NADH; PA(20:0/22:0); Phosphate; TG(20:0/22:0/22:2(13Z,16Z)); Water

Description
A triglyceride (TG, triacylglycerol, TAG, or triacylglyceride) is an ester derived from glycerol and three fatty acids. Triglycerides are the main constituents of body fat in humans and other animals, as well as vegetable fat. They are also present in the blood to enable the bidirectional transference of adipose fat and blood glucose from the liver, and are a major component of human skin oils (Wikipedia). De novo biosynthesis of triglycerides is also known as the phosphatidic acid pathway, and it is mainly associated with the liver and adipose tissue. All membrane-localized enzymes are coloured dark green in the image. First, dihydroxyacetone phosphate (or glycerone phosphate) from glycolysis is used by the cytosolic enzyme glycerol-3-phosphate dehydrogenase [NAD(+)] to synthesize sn-glycerol 3-phosphate. Second, the mitochondrial outer membrane enzyme glycerol-3-phosphate acyltransferase esterifies an acyl-group to the sn-1 position of sn-glycerol 3-phosphate to form 1-acyl-sn-glycerol 3-phosphate (lysophosphatidic acid or LPA). The next three steps are localized to the endoplasmic reticulum membrane. The enzyme 1-acyl-sn-glycerol-3-phosphate acyltransferase converts LPA into phosphatidic acid (1,2-diacyl-sn-glycerol 3-phosphate) by esterifying an acyl-group to the sn-2 position of the glycerol backbone. Next, magnesium-dependent phosphatidate phosphatase catalyzes the conversion of phosphatidic acid into diacylglycerol. Last, the enzyme diacylglycerol O-acyltransferase synthesizes triacylglycerol from diacylglycerol and a fatty acyl-CoA.